Fatty acid metabolism - Cronobacter malonaticus LMG 23826
KEGG pathway cmj01212
Organism: Cronobacter malonaticus LMG 23826 (Prokaryotes > Bacteria > Enterobacteria > Cronobacter)
Genes are placed on KEGG's reference pathway by orthology. The organism may not use every step.
Class: Pathway map

[Fatty acid biosynthesis, elongation (module M00083, complete in this genome)]
(1) Acetyl-[acyl-carrier protein] + Malonyl-[acyl-carrier protein] => Acetoacetyl-[acp]. Acetyl-[acyl-carrier protein] + Malonyl-[acyl-carrier protein] <=> Acetoacetyl-[acp] + CO2 + Acyl-carrier protein (R04355, EC 2.3.1.179, 2.3.1.41). Catalysed by 3-oxoacyl-[acyl-carrier-protein] synthase I: AFK66_005870; 3-oxoacyl-[acyl-carrier-protein] synthase II: AFK66_011995.
(2) Acetoacetyl-[acp] => (3R)-3-Hydroxybutanoyl-[acyl-carrier protein]. (3R)-3-Hydroxybutanoyl-[acyl-carrier protein] + NADP+ <=> Acetoacetyl-[acp] + NADPH + H+ (R04533, EC 1.1.1.100). Catalysed by 3-oxoacyl-[acyl-carrier protein] reductase: fabG (AFK66_012005), AFK66_021870, AFK66_021875.
(3) (3R)-3-Hydroxybutanoyl-[acyl-carrier protein] => But-2-enoyl-[acyl-carrier protein]. (3R)-3-Hydroxybutanoyl-[acyl-carrier protein] <=> But-2-enoyl-[acyl-carrier protein] + H2O (R04428, EC 4.2.1.59). Catalysed by 3-hydroxyacyl-[acyl-carrier protein] dehydratase / trans-2-decenoyl-[acyl-carrier protein] isomerase: AFK66_012510; 3-hydroxyacyl-[acyl-carrier-protein] dehydratase: AFK66_015675.
(4) But-2-enoyl-[acyl-carrier protein] => Butyryl-[acp]. Butyryl-[acp] + NAD+ <=> But-2-enoyl-[acyl-carrier protein] + NADH + H+ (R04429, EC 1.3.1.9). Catalysed by enoyl-[acyl-carrier protein] reductase I: AFK66_008605. Alternatively: Butyryl-[acp] + NADP+ <=> But-2-enoyl-[acyl-carrier protein] + NADPH + H+ (R04430, EC 1.3.1.10). Catalysed by enoyl-[acyl-carrier protein] reductase I: AFK66_008605.
(5) Butyryl-[acp] + Malonyl-[acyl-carrier protein] => 3-Oxohexanoyl-[acp]. Butyryl-[acp] + Malonyl-[acyl-carrier protein] <=> 3-Oxohexanoyl-[acp] + CO2 + Acyl-carrier protein (R04952, EC 2.3.1.179, 2.3.1.41). Catalysed by 3-oxoacyl-[acyl-carrier-protein] synthase I: AFK66_005870; 3-oxoacyl-[acyl-carrier-protein] synthase II: AFK66_011995.
(6) 3-Oxohexanoyl-[acp] => (3R)-3-Hydroxyhexanoyl-[acyl-carrier protein]. (3R)-3-Hydroxyhexanoyl-[acyl-carrier protein] + NADP+ <=> 3-Oxohexanoyl-[acp] + NADPH + H+ (R04953, EC 1.1.1.100). Catalysed by 3-oxoacyl-[acyl-carrier protein] reductase: fabG, AFK66_021870, AFK66_021875.
(7) (3R)-3-Hydroxyhexanoyl-[acyl-carrier protein] => trans-Hex-2-enoyl-[acp]. (3R)-3-Hydroxyhexanoyl-[acyl-carrier protein] <=> trans-Hex-2-enoyl-[acp] + H2O (R04954, EC 4.2.1.59). Catalysed by 3-hydroxyacyl-[acyl-carrier protein] dehydratase / trans-2-decenoyl-[acyl-carrier protein] isomerase: AFK66_012510; 3-hydroxyacyl-[acyl-carrier-protein] dehydratase: AFK66_015675.
(8) trans-Hex-2-enoyl-[acp] => Hexanoyl-[acp]. Hexanoyl-[acp] + NAD+ <=> trans-Hex-2-enoyl-[acp] + NADH + H+ (R04955, EC 1.3.1.9). Catalysed by enoyl-[acyl-carrier protein] reductase I: AFK66_008605. Alternatively: Hexanoyl-[acp] + NADP+ <=> trans-Hex-2-enoyl-[acp] + NADPH + H+ (R04956, EC 1.3.1.10). Catalysed by enoyl-[acyl-carrier protein] reductase I: AFK66_008605.
(9) Hexanoyl-[acp] + Malonyl-[acyl-carrier protein] => 3-Oxooctanoyl-[acp]. Hexanoyl-[acp] + Malonyl-[acyl-carrier protein] <=> 3-Oxooctanoyl-[acp] + CO2 + Acyl-carrier protein (R04957, EC 2.3.1.179, 2.3.1.41). Catalysed by 3-oxoacyl-[acyl-carrier-protein] synthase I: AFK66_005870; 3-oxoacyl-[acyl-carrier-protein] synthase II: AFK66_011995.
(10) 3-Oxooctanoyl-[acp] => (3R)-3-Hydroxyoctanoyl-[acyl-carrier protein]. (3R)-3-Hydroxyoctanoyl-[acyl-carrier protein] + NADP+ <=> 3-Oxooctanoyl-[acp] + NADPH + H+ (R04536, EC 1.1.1.100). Catalysed by 3-oxoacyl-[acyl-carrier protein] reductase: fabG, AFK66_021870, AFK66_021875.
(11) (3R)-3-Hydroxyoctanoyl-[acyl-carrier protein] => trans-Oct-2-enoyl-[acp]. (3R)-3-Hydroxyoctanoyl-[acyl-carrier protein] <=> trans-Oct-2-enoyl-[acp] + H2O (R04537, EC 4.2.1.59). Catalysed by 3-hydroxyacyl-[acyl-carrier protein] dehydratase / trans-2-decenoyl-[acyl-carrier protein] isomerase: AFK66_012510; 3-hydroxyacyl-[acyl-carrier-protein] dehydratase: AFK66_015675.
(12) trans-Oct-2-enoyl-[acp] => Octanoyl-[acp]. Octanoyl-[acp] + NAD+ <=> trans-Oct-2-enoyl-[acp] + NADH + H+ (R04958, EC 1.3.1.9). Catalysed by enoyl-[acyl-carrier protein] reductase I: AFK66_008605. Alternatively: Octanoyl-[acp] + NADP+ <=> trans-Oct-2-enoyl-[acp] + NADPH + H+ (R04959, EC 1.3.1.10). Catalysed by enoyl-[acyl-carrier protein] reductase I: AFK66_008605.
(13) Octanoyl-[acp] + Malonyl-[acyl-carrier protein] => 3-Oxodecanoyl-[acp]. Octanoyl-[acp] + Malonyl-[acyl-carrier protein] <=> 3-Oxodecanoyl-[acp] + CO2 + Acyl-carrier protein (R04960, EC 2.3.1.179, 2.3.1.41). Catalysed by 3-oxoacyl-[acyl-carrier-protein] synthase I: AFK66_005870; 3-oxoacyl-[acyl-carrier-protein] synthase II: AFK66_011995.
(14) 3-Oxodecanoyl-[acp] => (3R)-3-Hydroxydecanoyl-[acyl-carrier protein]. (3R)-3-Hydroxydecanoyl-[acyl-carrier protein] + NADP+ <=> 3-Oxodecanoyl-[acp] + NADPH (R04534, EC 1.1.1.100). Catalysed by 3-oxoacyl-[acyl-carrier protein] reductase: fabG, AFK66_021870, AFK66_021875.
(15) (3R)-3-Hydroxydecanoyl-[acyl-carrier protein] => trans-Dec-2-enoyl-[acp]. (3R)-3-Hydroxydecanoyl-[acyl-carrier protein] <=> trans-Dec-2-enoyl-[acp] + H2O (R04535, EC 4.2.1.59). Catalysed by 3-hydroxyacyl-[acyl-carrier protein] dehydratase / trans-2-decenoyl-[acyl-carrier protein] isomerase: AFK66_012510; 3-hydroxyacyl-[acyl-carrier-protein] dehydratase: AFK66_015675.
(16) trans-Dec-2-enoyl-[acp] => Decanoyl-[acp]. Decanoyl-[acp] + NAD+ <=> trans-Dec-2-enoyl-[acp] + NADH + H+ (R04961, EC 1.3.1.9). Catalysed by enoyl-[acyl-carrier protein] reductase I: AFK66_008605. Alternatively: Decanoyl-[acp] + NADP+ <=> trans-Dec-2-enoyl-[acp] + NADPH + H+ (R04962, EC 1.3.1.10). Catalysed by enoyl-[acyl-carrier protein] reductase I: AFK66_008605.
(17) Decanoyl-[acp] + Malonyl-[acyl-carrier protein] => 3-Oxododecanoyl-[acp]. Decanoyl-[acp] + Malonyl-[acyl-carrier protein] <=> 3-Oxododecanoyl-[acp] + CO2 + Acyl-carrier protein (R04963, EC 2.3.1.179, 2.3.1.41). Catalysed by 3-oxoacyl-[acyl-carrier-protein] synthase I: AFK66_005870; 3-oxoacyl-[acyl-carrier-protein] synthase II: AFK66_011995.
(18) 3-Oxododecanoyl-[acp] => (3R)-3-Hydroxydodecanoyl-[acyl-carrier protein]. (3R)-3-Hydroxydodecanoyl-[acyl-carrier protein] + NADP+ <=> 3-Oxododecanoyl-[acp] + NADPH + H+ (R04964, EC 1.1.1.100). Catalysed by 3-oxoacyl-[acyl-carrier protein] reductase: fabG, AFK66_021870, AFK66_021875.
(19) (3R)-3-Hydroxydodecanoyl-[acyl-carrier protein] => trans-Dodec-2-enoyl-[acp]. (3R)-3-Hydroxydodecanoyl-[acyl-carrier protein] <=> trans-Dodec-2-enoyl-[acp] + H2O (R04965, EC 4.2.1.59). Catalysed by 3-hydroxyacyl-[acyl-carrier protein] dehydratase / trans-2-decenoyl-[acyl-carrier protein] isomerase: AFK66_012510; 3-hydroxyacyl-[acyl-carrier-protein] dehydratase: AFK66_015675.
(20) trans-Dodec-2-enoyl-[acp] => Dodecanoyl-[acyl-carrier protein]. Dodecanoyl-[acyl-carrier protein] + NAD+ <=> trans-Dodec-2-enoyl-[acp] + NADH + H+ (R04724, EC 1.3.1.9). Catalysed by enoyl-[acyl-carrier protein] reductase I: AFK66_008605. Alternatively: Dodecanoyl-[acyl-carrier protein] + NADP+ <=> trans-Dodec-2-enoyl-[acp] + NADPH + H+ (R04725, EC 1.3.1.10). Catalysed by enoyl-[acyl-carrier protein] reductase I: AFK66_008605.
(21) Dodecanoyl-[acyl-carrier protein] + Malonyl-[acyl-carrier protein] => 3-Oxotetradecanoyl-[acp]. Dodecanoyl-[acyl-carrier protein] + Malonyl-[acyl-carrier protein] <=> 3-Oxotetradecanoyl-[acp] + CO2 + Acyl-carrier protein (R04726, EC 2.3.1.179, 2.3.1.41). Catalysed by 3-oxoacyl-[acyl-carrier-protein] synthase I: AFK66_005870; 3-oxoacyl-[acyl-carrier-protein] synthase II: AFK66_011995.
(22) 3-Oxotetradecanoyl-[acp] => (3R)-3-Hydroxytetradecanoyl-[acyl-carrier protein]. (3R)-3-Hydroxytetradecanoyl-[acyl-carrier protein] + NADP+ <=> 3-Oxotetradecanoyl-[acp] + NADPH + H+ (R04566, EC 1.1.1.100). Catalysed by 3-oxoacyl-[acyl-carrier protein] reductase: fabG, AFK66_021870, AFK66_021875.
(23) (3R)-3-Hydroxytetradecanoyl-[acyl-carrier protein] => trans-Tetradec-2-enoyl-[acp]. (3R)-3-Hydroxytetradecanoyl-[acyl-carrier protein] <=> trans-Tetradec-2-enoyl-[acp] + H2O (R04568, EC 4.2.1.59). Catalysed by 3-hydroxyacyl-[acyl-carrier protein] dehydratase / trans-2-decenoyl-[acyl-carrier protein] isomerase: AFK66_012510; 3-hydroxyacyl-[acyl-carrier-protein] dehydratase: AFK66_015675.
(24) trans-Tetradec-2-enoyl-[acp] => Tetradecanoyl-[acp]. Tetradecanoyl-[acp] + NAD+ <=> trans-Tetradec-2-enoyl-[acp] + NADH + H+ (R04966, EC 1.3.1.9). Catalysed by enoyl-[acyl-carrier protein] reductase I: AFK66_008605. Alternatively: Tetradecanoyl-[acp] + NADP+ <=> trans-Tetradec-2-enoyl-[acp] + NADPH + H+ (R04967, EC 1.3.1.10). Catalysed by enoyl-[acyl-carrier protein] reductase I: AFK66_008605.
(25) Tetradecanoyl-[acp] + Malonyl-[acyl-carrier protein] => 3-Oxohexadecanoyl-[acp]. Tetradecanoyl-[acp] + Malonyl-[acyl-carrier protein] <=> 3-Oxohexadecanoyl-[acp] + CO2 + Acyl-carrier protein (R04968, EC 2.3.1.179, 2.3.1.41). Catalysed by 3-oxoacyl-[acyl-carrier-protein] synthase I: AFK66_005870; 3-oxoacyl-[acyl-carrier-protein] synthase II: AFK66_011995.
(26) 3-Oxohexadecanoyl-[acp] => (3R)-3-Hydroxypalmitoyl-[acyl-carrier protein]. (3R)-3-Hydroxypalmitoyl-[acyl-carrier protein] + NADP+ <=> 3-Oxohexadecanoyl-[acp] + NADPH + H+ (R04543, EC 1.1.1.100). Catalysed by 3-oxoacyl-[acyl-carrier protein] reductase: fabG, AFK66_021870, AFK66_021875.
(27) (3R)-3-Hydroxypalmitoyl-[acyl-carrier protein] => trans-Hexadec-2-enoyl-[acp]. (3R)-3-Hydroxypalmitoyl-[acyl-carrier protein] <=> trans-Hexadec-2-enoyl-[acp] + H2O (R04544, EC 4.2.1.59). Catalysed by 3-hydroxyacyl-[acyl-carrier protein] dehydratase / trans-2-decenoyl-[acyl-carrier protein] isomerase: AFK66_012510; 3-hydroxyacyl-[acyl-carrier-protein] dehydratase: AFK66_015675.
(28) trans-Hexadec-2-enoyl-[acp] => Hexadecanoyl-[acp]. Hexadecanoyl-[acp] + NAD+ <=> trans-Hexadec-2-enoyl-[acp] + NADH + H+ (R04969, EC 1.3.1.9). Catalysed by enoyl-[acyl-carrier protein] reductase I: AFK66_008605. Alternatively: Hexadecanoyl-[acp] + NADP+ <=> trans-Hexadec-2-enoyl-[acp] + NADPH + H+ (R04970, EC 1.3.1.10). Catalysed by enoyl-[acyl-carrier protein] reductase I: AFK66_008605.

[beta-Oxidation (module M00087, complete in this genome)]
(1) Palmitoyl-CoA => trans-Hexadec-2-enoyl-CoA. Palmitoyl-CoA + FAD <=> trans-Hexadec-2-enoyl-CoA + FADH2 (R01279, EC 1.3.99.-). Catalysed by acyl-CoA dehydrogenase: fadE (AFK66_015475).
(2) trans-Hexadec-2-enoyl-CoA <=> (S)-3-Hydroxyhexadecanoyl-CoA. (S)-3-Hydroxyhexadecanoyl-CoA <=> trans-Hexadec-2-enoyl-CoA + H2O (R04738, EC 4.2.1.17). Catalysed by 3-hydroxyacyl-CoA dehydrogenase / enoyl-CoA hydratase / 3-hydroxybutyryl-CoA epimerase: fadJ (AFK66_005820); 3-hydroxyacyl-CoA dehydrogenase / enoyl-CoA hydratase / 3-hydroxybutyryl-CoA epimerase / enoyl-CoA isomerase: fadB (AFK66_018555).
(3) (S)-3-Hydroxyhexadecanoyl-CoA <=> 3-Oxopalmitoyl-CoA. (S)-3-Hydroxyhexadecanoyl-CoA + NAD+ <=> 3-Oxopalmitoyl-CoA + NADH + H+ (R04737, EC 1.1.1.35). Catalysed by 3-hydroxyacyl-CoA dehydrogenase / enoyl-CoA hydratase / 3-hydroxybutyryl-CoA epimerase: fadJ; 3-hydroxyacyl-CoA dehydrogenase / enoyl-CoA hydratase / 3-hydroxybutyryl-CoA epimerase / enoyl-CoA isomerase: fadB.
(4) 3-Oxopalmitoyl-CoA <=> Tetradecanoyl-CoA + Acetyl-CoA. Tetradecanoyl-CoA + Acetyl-CoA <=> CoA + 3-Oxopalmitoyl-CoA (R03991, EC 2.3.1.16). Catalysed by acetyl-CoA acyltransferase: fadI (AFK66_005815), fadA (AFK66_018560).
(5) Tetradecanoyl-CoA => trans-Tetradec-2-enoyl-CoA. Tetradecanoyl-CoA + FAD <=> trans-Tetradec-2-enoyl-CoA + FADH2 (R03990, EC 1.3.99.-). Catalysed by acyl-CoA dehydrogenase: fadE.
(6) trans-Tetradec-2-enoyl-CoA <=> (S)-3-Hydroxytetradecanoyl-CoA. (S)-3-Hydroxytetradecanoyl-CoA <=> trans-Tetradec-2-enoyl-CoA + H2O (R04740, EC 4.2.1.17). Catalysed by 3-hydroxyacyl-CoA dehydrogenase / enoyl-CoA hydratase / 3-hydroxybutyryl-CoA epimerase: fadJ; 3-hydroxyacyl-CoA dehydrogenase / enoyl-CoA hydratase / 3-hydroxybutyryl-CoA epimerase / enoyl-CoA isomerase: fadB.
(7) (S)-3-Hydroxytetradecanoyl-CoA <=> 3-Oxotetradecanoyl-CoA. (S)-3-Hydroxytetradecanoyl-CoA + NAD+ <=> 3-Oxotetradecanoyl-CoA + NADH (R04739, EC 1.1.1.35). Catalysed by 3-hydroxyacyl-CoA dehydrogenase / enoyl-CoA hydratase / 3-hydroxybutyryl-CoA epimerase: fadJ; 3-hydroxyacyl-CoA dehydrogenase / enoyl-CoA hydratase / 3-hydroxybutyryl-CoA epimerase / enoyl-CoA isomerase: fadB.
(8) 3-Oxotetradecanoyl-CoA <=> Lauroyl-CoA + Acetyl-CoA. Lauroyl-CoA + Acetyl-CoA <=> CoA + 3-Oxotetradecanoyl-CoA (R03858, EC 2.3.1.16). Catalysed by acetyl-CoA acyltransferase: fadI, fadA.
(9) Lauroyl-CoA => 2-trans-Dodecenoyl-CoA. Lauroyl-CoA + FAD <=> 2-trans-Dodecenoyl-CoA + FADH2 (R03857, EC 1.3.99.-). Catalysed by acyl-CoA dehydrogenase: fadE.
(10) 2-trans-Dodecenoyl-CoA <=> (S)-3-Hydroxydodecanoyl-CoA. (S)-3-Hydroxydodecanoyl-CoA <=> 2-trans-Dodecenoyl-CoA + H2O (R04170, EC 4.2.1.17). Catalysed by 3-hydroxyacyl-CoA dehydrogenase / enoyl-CoA hydratase / 3-hydroxybutyryl-CoA epimerase: fadJ; 3-hydroxyacyl-CoA dehydrogenase / enoyl-CoA hydratase / 3-hydroxybutyryl-CoA epimerase / enoyl-CoA isomerase: fadB.
(11) (S)-3-Hydroxydodecanoyl-CoA <=> 3-Oxododecanoyl-CoA. (S)-3-Hydroxydodecanoyl-CoA + NAD+ <=> 3-Oxododecanoyl-CoA + NADH + H+ (R04741, EC 1.1.1.35). Catalysed by 3-hydroxyacyl-CoA dehydrogenase / enoyl-CoA hydratase / 3-hydroxybutyryl-CoA epimerase: fadJ; 3-hydroxyacyl-CoA dehydrogenase / enoyl-CoA hydratase / 3-hydroxybutyryl-CoA epimerase / enoyl-CoA isomerase: fadB.
(12) 3-Oxododecanoyl-CoA <=> Decanoyl-CoA + Acetyl-CoA. Decanoyl-CoA + Acetyl-CoA <=> CoA + 3-Oxododecanoyl-CoA (R04742, EC 2.3.1.16). Catalysed by acetyl-CoA acyltransferase: fadI, fadA.
(13) Decanoyl-CoA => trans-Dec-2-enoyl-CoA. Decanoyl-CoA + FAD <=> trans-Dec-2-enoyl-CoA + FADH2 (R04754, EC 1.3.99.-). Catalysed by acyl-CoA dehydrogenase: fadE.
(14) trans-Dec-2-enoyl-CoA <=> (S)-Hydroxydecanoyl-CoA. (S)-Hydroxydecanoyl-CoA <=> trans-Dec-2-enoyl-CoA + H2O (R04744, EC 4.2.1.17). Catalysed by 3-hydroxyacyl-CoA dehydrogenase / enoyl-CoA hydratase / 3-hydroxybutyryl-CoA epimerase: fadJ; 3-hydroxyacyl-CoA dehydrogenase / enoyl-CoA hydratase / 3-hydroxybutyryl-CoA epimerase / enoyl-CoA isomerase: fadB.
(15) (S)-Hydroxydecanoyl-CoA <=> 3-Oxodecanoyl-CoA. Reaction R04743. No gene is listed for this step.
(16) 3-Oxodecanoyl-CoA <=> Octanoyl-CoA + Acetyl-CoA. Octanoyl-CoA + Acetyl-CoA <=> CoA + 3-Oxodecanoyl-CoA (R03778, EC 2.3.1.16). Catalysed by acetyl-CoA acyltransferase: fadI, fadA.
(17) Octanoyl-CoA => trans-Oct-2-enoyl-CoA. Octanoyl-CoA + FAD <=> trans-Oct-2-enoyl-CoA + FADH2 (R03777, EC 1.3.99.-). Catalysed by acyl-CoA dehydrogenase: fadE.
(18) trans-Oct-2-enoyl-CoA <=> (S)-3-Hydroxyoctanoyl-CoA. (S)-3-Hydroxyoctanoyl-CoA <=> trans-Oct-2-enoyl-CoA + H2O (R04746, EC 4.2.1.17). Catalysed by 3-hydroxyacyl-CoA dehydrogenase / enoyl-CoA hydratase / 3-hydroxybutyryl-CoA epimerase: fadJ; 3-hydroxyacyl-CoA dehydrogenase / enoyl-CoA hydratase / 3-hydroxybutyryl-CoA epimerase / enoyl-CoA isomerase: fadB.
(19) (S)-3-Hydroxyoctanoyl-CoA <=> 3-Oxooctanoyl-CoA. (S)-3-Hydroxyoctanoyl-CoA + NAD+ <=> 3-Oxooctanoyl-CoA + NADH + H+ (R04745, EC 1.1.1.35). Catalysed by 3-hydroxyacyl-CoA dehydrogenase / enoyl-CoA hydratase / 3-hydroxybutyryl-CoA epimerase: fadJ; 3-hydroxyacyl-CoA dehydrogenase / enoyl-CoA hydratase / 3-hydroxybutyryl-CoA epimerase / enoyl-CoA isomerase: fadB.
(20) 3-Oxooctanoyl-CoA <=> Hexanoyl-CoA + Acetyl-CoA. Hexanoyl-CoA + Acetyl-CoA <=> CoA + 3-Oxooctanoyl-CoA (R04747, EC 2.3.1.16). Catalysed by acetyl-CoA acyltransferase: fadI, fadA.
(21) Hexanoyl-CoA => trans-Hex-2-enoyl-CoA. Hexanoyl-CoA + FAD <=> trans-Hex-2-enoyl-CoA + FADH2 (R04751, EC 1.3.99.-). Catalysed by acyl-CoA dehydrogenase: fadE.
(22) trans-Hex-2-enoyl-CoA <=> (S)-Hydroxyhexanoyl-CoA. (S)-Hydroxyhexanoyl-CoA <=> trans-Hex-2-enoyl-CoA + H2O (R04749, EC 4.2.1.17). Catalysed by 3-hydroxyacyl-CoA dehydrogenase / enoyl-CoA hydratase / 3-hydroxybutyryl-CoA epimerase: fadJ; 3-hydroxyacyl-CoA dehydrogenase / enoyl-CoA hydratase / 3-hydroxybutyryl-CoA epimerase / enoyl-CoA isomerase: fadB.
(23) (S)-Hydroxyhexanoyl-CoA <=> 3-Oxohexanoyl-CoA. (S)-Hydroxyhexanoyl-CoA + NAD+ <=> 3-Oxohexanoyl-CoA + NADH + H+ (R04748, EC 1.1.1.35). Catalysed by 3-hydroxyacyl-CoA dehydrogenase / enoyl-CoA hydratase / 3-hydroxybutyryl-CoA epimerase: fadJ; 3-hydroxyacyl-CoA dehydrogenase / enoyl-CoA hydratase / 3-hydroxybutyryl-CoA epimerase / enoyl-CoA isomerase: fadB.
(24) 3-Oxohexanoyl-CoA <=> Butanoyl-CoA + Acetyl-CoA. Acetyl-CoA + Butanoyl-CoA <=> CoA + 3-Oxohexanoyl-CoA (R01177, EC 2.3.1.16, 2.3.1.9). Catalysed by acetyl-CoA C-acetyltransferase: AFK66_003430; acetyl-CoA acyltransferase: fadI, fadA.
(25) Butanoyl-CoA <=> Crotonoyl-CoA. Butanoyl-CoA + FAD <=> FADH2 + Crotonoyl-CoA (R01175, EC 1.3.99.-). Catalysed by acyl-CoA dehydrogenase: fadE.
(26) Crotonoyl-CoA <=> (S)-3-Hydroxybutanoyl-CoA. (S)-3-Hydroxybutanoyl-CoA <=> Crotonoyl-CoA + H2O (R03026, EC 4.2.1.17). Catalysed by 3-hydroxyacyl-CoA dehydrogenase / enoyl-CoA hydratase / 3-hydroxybutyryl-CoA epimerase: fadJ; 3-hydroxyacyl-CoA dehydrogenase / enoyl-CoA hydratase / 3-hydroxybutyryl-CoA epimerase / enoyl-CoA isomerase: fadB.
(27) (S)-3-Hydroxybutanoyl-CoA <=> Acetoacetyl-CoA. (S)-3-Hydroxybutanoyl-CoA + NAD+ <=> Acetoacetyl-CoA + NADH + H+ (R01975, EC 1.1.1.35). Catalysed by 3-hydroxyacyl-CoA dehydrogenase / enoyl-CoA hydratase / 3-hydroxybutyryl-CoA epimerase: fadJ; 3-hydroxyacyl-CoA dehydrogenase / enoyl-CoA hydratase / 3-hydroxybutyryl-CoA epimerase / enoyl-CoA isomerase: fadB.
(28) Acetoacetyl-CoA <=> Acetyl-CoA. 2 Acetyl-CoA <=> CoA + Acetoacetyl-CoA (R00238, EC 2.3.1.16, 2.3.1.9). Catalysed by acetyl-CoA C-acetyltransferase: AFK66_003430; acetyl-CoA acyltransferase: fadI, fadA.

[Fatty acid biosynthesis, initiation (module M00082, complete in this genome)]
(1) Acetyl-CoA => Malonyl-CoA. ATP + Acetyl-CoA + HCO3- <=> ADP + Orthophosphate + Malonyl-CoA (R00742, EC 6.4.1.2). Catalysed by acetyl-CoA carboxylase, biotin carboxylase subunit: AFK66_018220; acetyl-CoA carboxylase carboxyl transferase subunit alpha: AFK66_015650; acetyl-CoA carboxylase carboxyl transferase subunit beta: AFK66_005905; acetyl-CoA carboxylase biotin carboxyl carrier protein: AFK66_018215.
(2) Malonyl-CoA => Malonyl-[acyl-carrier protein]. Malonyl-CoA + Acyl-carrier protein <=> CoA + Malonyl-[acyl-carrier protein] (R01626, EC 2.3.1.39). Catalysed by [acyl-carrier-protein] S-malonyltransferase: AFK66_012010.
(3) From the substrate of step 1: Acetyl-CoA => Acetyl-[acyl-carrier protein]. Reaction R01624. No gene is listed for this step.
(4) Acetyl-[acyl-carrier protein] + Malonyl-[acyl-carrier protein] => Acetoacetyl-[acp]. Reaction R04355 (AFK66_005870, AFK66_011995), as in step 1 of module M00083.
- Alternative to steps 3-4: Acetyl-CoA + Malonyl-[acyl-carrier protein] => Acetoacetyl-[acp]. Acetyl-CoA + Malonyl-[acyl-carrier protein] <=> Acetoacetyl-[acp] + CoA + CO2 (R10707, EC 2.3.1.180). Catalysed by 3-oxoacyl-[acyl-carrier-protein] synthase III: AFK66_007900, AFK66_012015.

[Further reactions]
- Hexadecanoic acid => Palmitoyl-CoA. ATP + Hexadecanoic acid + CoA <=> AMP + Palmitoyl-CoA + Diphosphate (R01280, EC 6.2.1.3). Catalysed by long-chain-fatty-acid---CoA ligase: AFK66_007960, AFK66_021885.
- Hexadecanoyl-[acp] => 3-Oxostearoyl-[acp]. Hexadecanoyl-[acp] + Malonyl-[acyl-carrier protein] <=> 3-Oxostearoyl-[acp] + Acyl-carrier protein + CO2 (R07762, EC 2.3.1.179, 2.3.1.41). Catalysed by 3-oxoacyl-[acyl-carrier-protein] synthase I: AFK66_005870; 3-oxoacyl-[acyl-carrier-protein] synthase II: AFK66_011995.
- 3-Oxostearoyl-[acp] => (3R)-3-Hydroxyoctadecanoyl-[acyl-carrier protein]. 3-Oxostearoyl-[acp] + NADPH + H+ <=> (3R)-3-Hydroxyoctadecanoyl-[acyl-carrier protein] + NADP+ (R07763, EC 1.1.1.100). Catalysed by 3-oxoacyl-[acyl-carrier protein] reductase: fabG, AFK66_021870, AFK66_021875.
- (3R)-3-Hydroxyoctadecanoyl-[acyl-carrier protein] => (2E)-Octadecenoyl-[acp]. (3R)-3-Hydroxyoctadecanoyl-[acyl-carrier protein] <=> (2E)-Octadecenoyl-[acp] + H2O (R07764, EC 2.3.1.-, 4.2.1.-). Catalysed by 3-hydroxyacyl-[acyl-carrier-protein] dehydratase: AFK66_015675.
- (2E)-Octadecenoyl-[acp] => Octadecanoyl-[acyl-carrier protein]. (2E)-Octadecenoyl-[acp] + NADH + H+ <=> Octadecanoyl-[acyl-carrier protein] + NAD+ (R07765, EC 1.3.1.9). Catalysed by enoyl-[acyl-carrier protein] reductase I: AFK66_008605.

[Modules complete in this genome]
- beta-Oxidation, acyl-CoA synthesis (M00086)
- Fatty acid biosynthesis, initiation (M00082)
- Fatty acid biosynthesis, elongation (M00083)
- beta-Oxidation (M00087)
